A KEGG organism pathway
Organism: Bacillus pumilus MTCC B6033 (Prokaryotes > Bacteria > Bacilli > Bacillus)
Genes are placed on KEGG's reference pathway by orthology. The organism may not use every step.
Only part of this genome's gene assignments is listed here.

Genes:
  ligA (BW16_03440): NAD-dependent DNA ligase LigA [K01972; EC 6.5.1.2]
  BW16_19650: DNA helicase [K02314; EC 5.6.2.3]
  BW16_12200: DNA primase [K02316; EC 2.7.7.101]
  BW16_13765: DNA polymerase I [K02335; EC 2.7.7.7]
  dnaE (BW16_13835): DNA polymerase III DnaE [K02337; EC 2.7.7.7]
  BW16_00010: DNA polymerase III subunit beta [K02338; EC 2.7.7.7]
  BW16_12375: DNA polymerase III subunit delta [K02340; EC 2.7.7.7]
  BW16_00225: DNA polymerase III subunit delta' [K02341; EC 2.7.7.7]
  BW16_00140: DNA polymerase III subunit gamma/tau [K02343; EC 2.7.7.7]
  BW16_19775: single-strand DNA-binding protein [K03111]
  BW16_10575: hypothetical protein [K03469; EC 3.1.26.4]
  rnhA (BW16_10585): ribonuclease H [K03469; EC 3.1.26.4]
  BW16_08385: ribonuclease HII [K03470; EC 3.1.26.4]
  BW16_13625: ribonuclease HIII [K03471; EC 3.1.26.4]

Name of this pathway: DNA replication - Bacillus pumilus MTCC B6033
KEGG pathway bpum03030
Class: Genetic Information Processing > Replication and repair

A complex network of interacting proteins and enzymes is required for DNA replication. Generally, DNA replication follows a multistep enzymatic pathway. At the DNA replication fork, a DNA helicase (DnaB or MCM complex) precedes the DNA synthetic machinery and unwinds the duplex parental DNA in cooperation with the SSB or RPA. On the leading strand, replication occurs continuously in a 5 to 3 direction, whereas on the lagging strand, DNA replication occurs discontinuously by synthesis and joining of short Okazaki fragments. In prokaryotes, the leading strand replication apparatus consists of a DNA polymerase (pol III core), a sliding clamp (beta), and a clamp loader (gamma delta complex). The DNA primase (DnaG) is needed to form RNA primers. Normally, during replication of the lagging-strand DNA template, an RNA primer is removed either by an RNase H or by the 5 to 3 exonuclease activity of DNA pol I, and the DNA ligase joins the Okazaki fragments. In eukaryotes, three DNA polymerases (alpha, delta, and epsilon) have been identified. DNA primase forms a permanent complex with DNA polymerase alpha. PCNA and RFC function as a clamp and a clamp loader. FEN 1 and RNase H1 remove the RNA from the Okazaki fragments and DNA ligase I joins the DNA.
